One subsystem of The Consensus Genome-Scale Metabolic Model of Yeast (hongzhonglu/digital_cell_course), a genome-scale metabolic model of Saccharomyces cerevisiae S288C: 26 reactions and 29 genes.

- 5'-S-methyl-5'-thioadenosine + phosphate → adenine + S-methyl-5-thio-alpha-D-ribose 1-phosphate in the cytoplasm. 5'-methylthioadenosine phosphorylase (EC 2.4.2.28), encoded by MEU1 [YLR017W]. PMID 14506228.
- S-methyl-5-thio-alpha-D-ribose 1-phosphate ⇌ S-methyl-5-thio-D-ribulose 1-phosphate in the cytoplasm. 5-methylthioribose-1-phosphate isomerase, encoded by MRI1 [YPR118W]. PMID 14506228.
- S-methyl-5-thio-D-ribulose 1-phosphate → 5-(methylsulfanyl)-2,3-dioxopentyl phosphate + H2O in the cytoplasm. 5-methylthio-5-deoxy-D-ribulose 1-phosphate dehydratase, encoded by MDE1 [YJR024C]. PMID 14506228. MetaNetX ID curated (PR #220)
- 5-(methylsulfanyl)-2,3-dioxopentyl phosphate + 3 H2O → 4-methylthio-2-oxobutanoate + formate + 6 H+ + phosphate in the cytoplasm. 2,3-diketo-5-methylthio-1-phosphopentane degradation reaction (EC 1.13.11.54, 3.1.3.77), encoded by UTR4 [YEL038W] and ADI1 [YMR009W]. PMID 14506228.
- 4-methylthio-2-oxobutanoate + L-glutamate → 2-oxoglutarate + L-methionine in the cytoplasm. 2-keto-4-methylthiobutyrate transamination, encoded by BAT1 [YHR208W] or BAT2 [YJR148W] or ARO8 [YGL202W] or ARO9 [YHR137W]. PMID 14506228.
- 2-oxobutanoate + L-glutamate ⇌ 2-oxoglutarate + 2-aminobutanoate in the cytoplasm. 2-aminobutanoate:2-oxoglutarate aminotransferase (EC 2.6.1.42), no gene assigned. added after the Biolog update (PR #149); 2-aminobutanoate_N Source
- ATP + H2O + L-methionine → diphosphate + phosphate + S-adenosyl-L-methionine in the cytoplasm. methionine adenosyltransferase (EC 2.5.1.6), encoded by SAM2 [YDR502C] or SAM1 [YLR180W]. PMID 194884.
- 2-(3-amino-3-carboxypropyl)-L-histidine + S-adenosyl-L-methionine → 2-[3-carboxy-3-(methylammonio)propyl]-L-histidine + H+ + S-adenosyl-L-homocysteine in the cytoplasm. diphthine synthase (EC 2.1.1.314), encoded by DPH5 [YLR172C]. PMID 1508200.
- H2O + S-adenosyl-L-homocysteine → adenosine + L-homocysteine in the cytoplasm. adenosylhomocysteinase (EC 3.3.1.1), encoded by SAH1 [YER043C]. PMID 15556636.
- 5-methyltetrahydropteroyltri-L-glutamic acid + L-homocysteine → L-methionine + tetrahydropteroyltri-L-glutamic acid in the cytoplasm. 5-methyltetrahydropteroyltriglutamate-homocysteine S-methyltransferase (EC 2.1.1.14), encoded by MET6 [YER091C]. PMID 3542720.
- H2O + L-methionine + TRX1 disulphide ⇌ H+ + TRX1 + L-Methionine S-oxide in the cytoplasm. L-methionine:oxidized-thioredoxin S-oxidoreductase (EC 1.8.4.14), encoded by YKL069W. added after new annotation (PR #142) | model.S(601,3569) curated (PR #222)
- H2O + N(alpha)-acetyl-L-methionine ⇌ acetate + L-methionine in the cytoplasm. N-Acyl-Aliphatic-L-Amino Acid Amidohydrolase (EC 3.5.1.14), no gene assigned. added after the Biolog update (PR #149); N(alpha)-acetyl-L-methionine_S Source
- L-homocysteine + S-adenosyl-L-methionine → H+ + L-methionine + S-adenosyl-L-homocysteine in the cytoplasm. homocysteine S-methyltransferase (EC 2.1.1.10), encoded by MHT1 [YLL062C] or SAM4 [YPL273W]. PMID 11013242.
- 5-methyltetrahydrofolate + L-homocysteine → L-methionine + THF in the cytoplasm. methionine synthase (EC 2.1.1.14), encoded by MET6 [YER091C]. PMID 16083849. model.S(601,584) curated (PR #222)
- hydrogen sulfide + O-succinyl-L-homoserine ⇌ L-homocysteine + succinate in the cytoplasm. O4-succinyl-L-homoserine:hydrogen sulfide S-(3-amino-3-carboxypropyl)transferase; O-succinyl-L-homoserine succinate-lyase (adding hydrogen sulfide) (EC 2.5.1.-, 2.5.1.48), encoded by STR2 [YJR130C] or HSU1 [YLL058W] or YML082W. added after the Biolog update (PR #149); rhea:27826;L-methionine_N Source
- L-cysteine + O-succinyl-L-homoserine ⇌ H+ + L-cystathionine + succinate in the cytoplasm. O-succinylhomoserine lyase (L-cysteine) (EC 4.4.1.1), encoded by HSU1 [YLL058W] or YML082W or CYS3 [YAL012W]. PMID 8511969.
- H2O + L-cystathionine → ammonium + L-homocysteine + pyruvate in the cytoplasm. cystathionine b-lyase (EC 4.4.1.8), encoded by IRC7 [YFR055W] or STR3 [YGL184C]. PMID 10922376.
- H2O + L-cystathionine → 2-oxobutanoate + ammonium + L-cysteine in the cytoplasm. cystathionine g-lyase (EC 4.4.1.1), encoded by CYS3 [YAL012W]. PMID 1577698.
- L-cysteine + O-acetyl-L-homoserine → acetate + H+ + L-cystathionine in the cytoplasm. cystathionine gamma-synthase (EC 2.5.1.48), encoded by STR2 [YJR130C]. PMID 10821189.
- CoA + H+ + N-acetyl-L-cysteine ⇌ acetyl-CoA + L-cysteine in the cytoplasm. Amino-Acid N-Acetyltransferase, no gene assigned. added after the Biolog update (PR #149); bigg:RE2223M;N-acetyl-L-cysteine_S Source
- acetyl-CoA + L-homoserine → CoA + O-acetyl-L-homoserine in the cytoplasm. homoserine O-trans-acetylase (EC 2.3.1.31), encoded by MET2 [YNL277W]. PMID 16232856.
- acetyl-CoA + L-serine → CoA + O-acetyl-L-serine in the cytoplasm. serine O-acetyltransferase, encoded by ARD1 [YHR013C] and NAT1 [YDL040C] and NAT5 [YOR253W]. PMID 8335636.
- H2O + O-succinyl-L-homoserine → 2-oxobutanoate + ammonium + H+ + succinate in the cytoplasm. O-Succinyl-L-homoserine succinate-lyase (deaminating; 2-oxobutanoate-forming) (EC 2.5.1.48), encoded by HSU1 [YLL058W] or YML082W. added after new annotation (PR #142) | rxnDirection curated (PR #227)
- S-sulfanyl-[L-cysteine desulfurase] + [disordered-form [Fe-S] cluster scaffold protein] → S-sulfanyl-[cysteine desulfurase]-[disordered-form scaffold protein] complex in the mitochondrion. Iron sulfur cluster assembly protein 2, mitochondrial (Iron sulfur cluster scaffold protein 2), encoded by ISU2 [YOR226C] or ISU1 [YPL135W]. added after new annotation (PR #142)
- H2O + 3-sulfino-L-alanine → H+ + L-alanine + sulphite in the cytoplasm. 3-Sulfino-L-alanine 4-carboxy-lyase (EC 3.13.1.-), no gene assigned. added after the Biolog update (PR #149); rhea:28278;3-sulfino-L-alanine_S Source | model.S(601,3735) curated (PR #222)
- H2O + L-cysteate → ammonium + H+ + pyruvate + sulphite in the cytoplasm. L-cysteate bisulfite-lyase (deaminating) (EC 4.4.1.25), no gene assigned. added after the Biolog update (PR #149); rhea:13441;L-cysteate_S Source | model.S(601,3772) curated (PR #222)

Genes: UTR4, ADI1, BAT1, BAT2, ARO8, ARO9, MEU1, MET6, MDE1, MRI1, SAH1, IRC7, STR3, CYS3, STR2, DPH5, MHT1, SAM4, MET2, SAM2, SAM1, HSU1, YML082W, ARD1, NAT1, NAT5, YKL069W, ISU2, ISU1

Subsystem: Cysteine and methionine metabolism